Pentose and glucuronate interconversions in Acinetobacter sp WC 323
Subsystem of AGORA2 Acinetobacter sp WC 323, a genome-scale metabolic model of Acinetobacter sp WC 323, version 2.01. It holds 4 reactions and 4 genes.

1. 2,5-dioxopentanoate:NADP+ 5-oxidoreductase (25DOPOX), EC 1.2.1.3, 1.2.1.26
   2,5-Dioxopentanoate + H2O + NADP+ ⇌ 2-Oxoglutarate + 2 H+ + NADPH  (cytosol)
   Genes: ACINWC323_RS02005

2. arabinose-5-phosphate isomerase (A5PISO), EC 5.3.1.13
   D-ribulose 5-phosphate(2-) ⇌ D-Arabinose 5-phosphate  (cytosol)
   Genes: ACINWC323_RS10455

3. L-ribulose-5-phosphate 3-epimerase (RB5PE), EC 5.1.3.22, 5.-.-.-
   L-Ribulose 5-phosphate ⇌ L-Xylulose 5-phosphate  (cytosol)
   Genes: 903918.3.2009_38.peg

4. UDPglucoseNAD+ oxidoreductase (UDPGDr), EC 1.1.1.22
   H2O + 2 NAD+ + UDPglucose ⇌ 3 H+ + 2 NADH + UDP-D-glucuronate  (cytosol)
   Genes: ACINWC323_RS12740